One subsystem of ah2.chip9.200301_constrained (YahyaFarooqi/AntiGEM), a genome-scale metabolic model of Bacillus subtilis subsp. subtilis str. 168: 3 reactions and 10 genes.
The model file names no subsystems; reactions are grouped by the subsystem or pathway that their identifiers have in BiGG, VMH, KEGG or MetaCyc, so a group may be only a fragment of its pathway.

- 2 Ferricytochrome c C42H50FeN8O6S2 [cytosol] + H+ [cytosol] + Menaquinol 7 [cytosol] → 2 Ferrocytochrome c C42H50FeN8O6S2 [cytosol] + 3 H+ [extracellular space] + Menaquinone 7 [cytosol]. Cytochrome c reductase  menaquinol 7 3 protons, encoded by qcrA and qcrB and qcrC. MetaNetX MNXR138193.
- 2 Ferrocytochrome c C42H50FeN8O6S2 [cytosol] + 6 H+ [cytosol] + 0.5 O2 [cytosol] → 2 Ferricytochrome c C42H50FeN8O6S2 [cytosol] + H2O [cytosol] + 4 H+ [extracellular space]. Cytochrome c oxidase  He   2 (EC 1.9.3.1), encoded by ctaC and ctaD and ctaE and ctaF. MetaNetX MNXR138190.
- H+ + Menaquinone 7 + NADH → Menaquinol 7 + NAD+ in the cytosol. NADH dehydrogenase  Menaquinone 7  no proton, encoded by yutJ or ndh or yumB. Rhea 35562, 35559; MetaNetX MNXR101871.

Subsystem: Membrane bioenergetics